Phenylalanine metabolism in Enterococcus faecalis ATCC 29200
Subsystem of AGORA2 Enterococcus faecalis ATCC 29200, a genome-scale metabolic model of Enterococcus faecalis ATCC 29200, version 2.01. It holds 13 reactions and 18 genes.

- D-Erythrose 4-phosphate + H2O + Phosphoenolpyruvate → 2-Dehydro-3-deoxy-D-arabino-heptonate 7-phosphate + phosphate in the cytosol. 3-deoxy-D-arabino-heptulosonate 7-phosphate synthetase (EC 4.1.2.15), encoded by UMK_RS11400 and unknown genes. MetaNetX MNXR1486.
- 2-Dehydro-3-deoxy-D-arabino-heptonate 7-phosphate → 3-Dehydroquinate + phosphate in the cytosol. 3-dehydroquinate synthase (EC 4.2.3.4), encoded by UMK_RS11405 or WP_002357583.1. MetaNetX MNXR1594.
- 3-Dehydroquinate → 3-Dehydroshikimate + H2O in the cytosol. 3-dehydroquinate dehydratase, irreversible (EC 4.2.1.10), encoded by UMK_RS12220. MetaNetX MNXR55233.
- 3-Dehydroshikimate + H+ + NADPH ⇌ NADP+ + Shikimate in the cytosol. shikimate dehydrogenase (EC 1.1.1.25), encoded by UMK_RS11395 or WP_002357585.1. MetaNetX MNXR55917.
- ATP + Shikimate → ADP + H+ + Shikimate 5-phosphate in the cytosol. shikimate kinase (EC 2.7.1.71), encoded by 525271.4.455_1.peg. MetaNetX MNXR4842.
- Phosphoenolpyruvate + Shikimate 5-phosphate ⇌ 5-O-(1-Carboxyvinyl)-3-phosphoshikimate + phosphate in the cytosol. 3-phosphoshikimate 1-carboxyvinyltransferase (EC 2.5.1.19), encoded by 525271.4.456.peg. MetaNetX MNXR4464.
- 5-O-(1-Carboxyvinyl)-3-phosphoshikimate → chorismate + phosphate in the cytosol. chorismate synthase (EC 4.2.3.5), encoded by 525271.4.458.peg. MetaNetX MNXR1160.
- chorismate → Prephenate in the cytosol. chorismate mutase (EC 5.4.99.5), encoded by 525271.4.2086_10.peg or 525271.4.2333_10.peg or 525271.4.454_10_13.peg or 525271.4.917_10.peg. MetaNetX MNXR1159.
- L-Arogenate + Oxaloacetate ⇌ L-aspartate + Prephenate in the cytosol. L-arogenate:2-oxoglutarate aminotransferase (EC 2.6.1.57), encoded by 525271.4.1284_21.peg or 525271.4.1636_21.peg or 525271.4.2414_21.peg or 525271.4.324_18.peg. MetaNetX MNXR8691.
- H+ + Prephenate → CO2 + H2O + keto-phenylpyruvate in the cytosol. prephenate dehydratase (EC 4.2.1.51), encoded by 525271.4.454_10_13.peg. MetaNetX MNXR4404.
- 2-Oxoglutarate + L-phenylalanine ⇌ L-glutamate + keto-phenylpyruvate in the cytosol. Phenylalanine Transaminase (EC 2.6.1.1, 2.6.1.42, 2.6.1.5, 2.6.1.57, 2.6.1.58, 2.6.1.9), encoded by 525271.4.1284_21.peg or 525271.4.1636_21.peg or 525271.4.2414_21.peg or 525271.4.324_18.peg. Rhea 25155; KEGG R00694; MetaNetX MNXR102631.
- H+ + keto-phenylpyruvate → CO2 + phenylacetaldehyde in the cytosol. Phenylpyruvate decarboxylase, encoded by WP_002355939.1.
- trans-4-coumarate + H+ ⇌ 4-Vinylphenol + CO2 in the cytosol. phenylacrylic acid decarboxylase, encoded by WP_002355939.1.

Genes: 525271.4.2086_10.peg, 525271.4.2333_10.peg, 525271.4.454_10_13.peg, 525271.4.917_10.peg, 525271.4.458.peg, UMK_RS11400, UMK_RS11405, WP_002357583.1, UMK_RS12220, 525271.4.1284_21.peg, 525271.4.1636_21.peg, 525271.4.2414_21.peg, 525271.4.324_18.peg, WP_002355939.1, 525271.4.456.peg, UMK_RS11395, WP_002357585.1, 525271.4.455_1.peg